One subsystem of KBase model GCF_000235405.2, a genome-scale metabolic model of Fervidobacterium pennivorans DSM 9078: 3 reactions and 3 genes.
The model file names no subsystems; reactions are grouped by the subsystem or pathway that their identifiers have in BiGG, VMH, KEGG or MetaCyc, so a group may be only a fragment of its pathway.

1. 3-Hydroxypropionyl-CoA hydro-lyase, EC 4.2.1.116, 4.2.1.17
   3-Hydroxypropanoyl-CoA <=> H2O + Acrylyl-CoA  (cytosol)
   Genes: FERPE_RS07130

2. L-aspartate 1-carboxy-lyase (beta-alanine-forming), EC 4.1.1.11, 4.1.1.15
   L-Aspartate + H+ => CO2 + beta-Alanine  (cytosol)
   Genes: FERPE_RS07435

3. (R)-Pantoate:beta-alanine ligase (AMP-forming), EC 6.3.2.1
   ATP + beta-Alanine + Pantoate => PPi + AMP + 2 H+ + PAN  (cytosol)
   Genes: FERPE_RS08980

Subsystem: beta-Alanine metabolism